AGORA 1.03 Ruminococcus bicirculans 80/3: Phenylalanine metabolism
Organism: Ruminococcus bicirculans 80/3
11 reactions and 10 genes.

1. 3-deoxy-D-arabino-heptulosonate 7-phosphate synthetase, EC 2.5.1.54
   D-Erythrose 4-phosphate + H2O + Phosphoenolpyruvate => 2-Dehydro-3-deoxy-D-arabino-heptonate 7-phosphate + phosphate  (cytosol)
   Genes: unknown genes and 1160721.6.peg.789

2. 3-dehydroquinate synthase, EC 4.2.3.4
   2-Dehydro-3-deoxy-D-arabino-heptonate 7-phosphate => 3-Dehydroquinate + phosphate  (cytosol)
   Genes: 1160721.6.peg.791

3. 3-dehydroquinate dehydratase, irreversible, EC 4.2.1.10
   3-Dehydroquinate => 3-Dehydroshikimate + H2O  (cytosol)
   Genes: 1160721.6.peg.1293

4. shikimate dehydrogenase, EC 1.1.1.25, 1.1.1.282
   3-Dehydroshikimate + H+ + NADPH <=> NADP+ + Shikimate  (cytosol)
   Genes: 1160721.6.peg.1655

5. shikimate kinase, EC 2.7.1.71
   ATP + Shikimate => ADP + H+ + Shikimate 5-phosphate  (cytosol)
   Genes: 1160721.6.peg.1656

6. 3-phosphoshikimate 1-carboxyvinyltransferase, EC 2.5.1.19
   Phosphoenolpyruvate + Shikimate 5-phosphate <=> 5-O-(1-Carboxyvinyl)-3-phosphoshikimate + phosphate  (cytosol)
   Genes: 1160721.6.peg.792

7. chorismate synthase, EC 4.2.3.5
   5-O-(1-Carboxyvinyl)-3-phosphoshikimate => chorismate + phosphate  (cytosol)
   Genes: 1160721.6.peg.793

8. chorismate mutase, EC 5.4.99.5
   chorismate => Prephenate  (cytosol)

9. prephenate dehydratase, EC 4.2.1.51, 4.2.1.91
   H+ + Prephenate => CO2 + H2O + keto-phenylpyruvate  (cytosol)
   Genes: 1160721.6.peg.2060

10. Phenylalanine Transaminase, EC 2.6.1.1, 2.6.1.5, 2.6.1.57
   2-Oxoglutarate + L-phenylalanine <=> L-glutamate(1-) + keto-phenylpyruvate  (cytosol)
   Genes: 1160721.6.peg.24 and unknown gene

11. 4-hydroxy-2-oxopentanoate aldolase, EC 4.1.2, 4.1.2.n4, 4.1.3.39
   4-Hydroxy-2-oxopentanoate => acetaldehyde + pyruvate  (cytosol)
   Genes: 1160721.6.peg.2291